Path2Models BMID000000140445: Reactions with no subsystem (part 5 of 6)
Organism: Puniceispirillum marinum (strain IMCC1322)
832 reactions and 770 genes.

545. MNXR19851_i, EC 3.4.16.4
   D-alanine zwitterion + a N-acetylglucosamine--N-acetylmuramyl-(tetrapeptide) pyrophosphoryl-undecaprenol <-> a lipid II + H2O  (intracellular)
   Genes: MetaCyc_GI1I_362_MONOMER or MetaCyc_GI1I_861_MONOMER or MetaCyc_GI1I_1065_MONOMER or MetaCyc_GI1I_2206_MONOMER

546. MNXR62358_i, EC 3.4.16.4
   H(+) + a peptidoglycan with D,D cross-link (E. faecium) + 4 D-alanine zwitterion + Undecaprenyl diphosphate <-> 2 a peptidoglycan dimer (E. faeciums) + 3 H2O  (intracellular)
   Genes: MetaCyc_GI1I_362_MONOMER or MetaCyc_GI1I_861_MONOMER or MetaCyc_GI1I_1065_MONOMER or MetaCyc_GI1I_2206_MONOMER

547. MNXR62357_i, EC 2.4.1.129
   H(+) + a peptidoglycan dimer (E. faeciums) + Undecaprenyl diphosphate <-> 2 N-acetylmuramoyl-L-alanyl-D-isoglutaminyl-N-(β-D-asparaginyl)-L-lysyl-D-alanyl-D-alanine-diphosphoundecaprenyl-N-acetylglucosamine  (intracellular)
   Genes: MetaCyc_GI1I_721_MONOMER or MetaCyc_GI1I_2370_MONOMER

548. MNXR62348_i, EC 3.4.16.4
   a peptidoglycan dimer (meso-diaminopimelate containing) + 2 H2O <-> a peptidoglycan with D,D cross-links (meso-diaminopimelate containing) + 2 D-alanine zwitterion + Undecaprenyl diphosphate  (intracellular)
   Genes: MetaCyc_GI1I_362_MONOMER or MetaCyc_GI1I_861_MONOMER or MetaCyc_GI1I_1065_MONOMER or MetaCyc_GI1I_2206_MONOMER

549. MNXR21182_i
   4 H2O + 2 a peptidoglycan dimer (mycobacteria) <-> H(+) + a peptidoglycan with D,D cross-links (mycobacteria) + 4 D-alanine zwitterion + ω, mono-trans,octa-cis-decaprenyl diphosphate  (intracellular)

550. MNXR21372_i, EC 2.4.1.-
   H(+) + ω, mono-trans,octa-cis-decaprenyl diphosphate + a peptidoglycan dimer (mycobacteria) <-> 2 N-acetylglucosamine--N-acetylmuramyl-(pentapeptide) pyrophosphoryl-decaprenol  (intracellular)

551. MNXR21181_i
   4 H2O + 2 a peptidoglycan dimer (mycobacteria) <-> H(+) + a peptidoglycan with L,D cross-links (mycobacteria) + 4 D-alanine zwitterion + ω, mono-trans,octa-cis-decaprenyl diphosphate  (intracellular)

552. MNXR61525_i, EC 2.4.1.129
   undecaprenyldiphosphonato-N-acetyl-(N-acetylglucosaminyl)muramoyl-L-alanyl-gamma-D-glutamyl-L-lysyl-D-alanyl-D-alanine + peptidoglycan <-> peptidoglycan + Undecaprenyl diphosphate  (intracellular)
   Genes: MetaCyc_GI1I_721_MONOMER or MetaCyc_GI1I_2370_MONOMER

553. MNXR61806_i, EC 3.4.24.32, 3.5.1.28
   H2O + peptidoglycan <-> N-acetylmuramate + a peptide  (intracellular)
   Genes: MetaCyc_GI1I_361_MONOMER or MetaCyc_GI1I_1047_MONOMER or MetaCyc_GI1I_2174_MONOMER

554. MNXR61739_i, EC 3.4.11.1, 3.4.11.14, 3.4.11.16, 3.4.11.9, 3.4.16.5, 3.4.17.1, 3.4.17.18, 3.4.17.19
   H2O + a peptide <-> an L-amino acid + a peptide  (intracellular)
   Genes: MetaCyc_GI1I_2353_MONOMER or MetaCyc_GI1I_643_MONOMER or MetaCyc_GI1I_1504_MONOMER

555. MNXR36926_i, EC 3.4.13.9
   L-proline + an L-amino acid <-> a dipeptide with proline at carboxy terminal + H2O  (intracellular)
   Genes: MetaCyc_GI1I_779_MONOMER or MetaCyc_GI1I_1137_MONOMER or MetaCyc_GI1I_1312_MONOMER or MetaCyc_GI1I_1330_MONOMER or MetaCyc_GI1I_1447_MONOMER or MetaCyc_GI1I_2044_MONOMER

556. MNXR61958_i, EC 2.3.2.2
   5-L-glutamyl amino acid + a peptide <-> a (5-L-glutamyl)-L-peptide + an L-amino acid  (intracellular)
   Genes: MetaCyc_GI1I_1129_MONOMER or MetaCyc_GI1I_1368_MONOMER

557. MNXR61750_i, EC 3.4.13.19
   dipeptide <-> 2 an L-amino acid  (intracellular)
   Genes: MetaCyc_GI1I_765_MONOMER or MetaCyc_GI1I_1207_MONOMER

558. MNXR61742_i, EC 3.4.11.15, 3.4.11.20, 3.4.11.21, 3.4.11.3, 3.4.11.6, 3.4.18.1, 3.4.21.-, 3.4.21.1, 3.4.21.10, 3.4.21.100, 3.4.21.102, 3.4.21.103, 3.4.21.106, 3.4.21.107, 3.4.21.108, 3.4.21.109, 3.4.21.112, 3.4.21.117, 3.4.21.118, 3.4.21.12, 3.4.21.19, 3.4.21.2, 3.4.21.20, 3.4.21.25, 3.4.21.26, 3.4.21.3, 3.4.21.34, 3.4.21.35, 3.4.21.36, 3.4.21.37, 3.4.21.39, 3.4.21.4, 3.4.21.48, 3.4.21.49, 3.4.21.50, 3.4.21.53, 3.4.21.57, 3.4.21.59, 3.4.21.61, 3.4.21.62, 3.4.21.63, 3.4.21.64, 3.4.21.65, 3.4.21.66, 3.4.21.67, 3.4.21.70, 3.4.21.71, 3.4.21.76, 3.4.21.78, 3.4.21.79, 3.4.21.80, 3.4.21.81, 3.4.21.82, 3.4.21.90, 3.4.21.91, 3.4.21.92, 3.4.21.93, 3.4.21.94, 3.4.21.96, 3.4.21.97, 3.4.21.99, 3.4.22.1, 3.4.22.10, 3.4.22.15, 3.4.22.16, 3.4.22.2, 3.4.22.25, 3.4.22.27, 3.4.22.3, 3.4.22.30, 3.4.22.31, 3.4.22.32, 3.4.22.33, 3.4.22.34, 3.4.22.35, 3.4.22.37, 3.4.22.38, 3.4.22.39, 3.4.22.41, 3.4.22.42, 3.4.22.43, 3.4.22.44, 3.4.22.46, 3.4.22.47, 3.4.22.48, 3.4.22.50, 3.4.22.51, 3.4.22.52, 3.4.22.6, 3.4.22.67, 3.4.22.7, 3.4.22.8, 3.4.23.1, 3.4.23.12, 3.4.23.16, 3.4.23.18, 3.4.23.19, 3.4.23.2, 3.4.23.20, 3.4.23.21, 3.4.23.22, 3.4.23.23, 3.4.23.24, 3.4.23.25, 3.4.23.26, 3.4.23.28, 3.4.23.29, 3.4.23.3, 3.4.23.30, 3.4.23.31, 3.4.23.32, 3.4.23.34, 3.4.23.40, 3.4.23.41, 3.4.23.42, 3.4.23.44, 3.4.23.47, 3.4.23.49, 3.4.23.5, 3.4.24.1, 3.4.24.11, 3.4.24.12, 3.4.24.15, 3.4.24.17, 3.4.24.18, 3.4.24.20, 3.4.24.21, 3.4.24.22, 3.4.24.23, 3.4.24.24, 3.4.24.25, 3.4.24.26, 3.4.24.27, 3.4.24.28, 3.4.24.29, 3.4.24.30, 3.4.24.31, 3.4.24.33, 3.4.24.34, 3.4.24.35, 3.4.24.36, 3.4.24.37, 3.4.24.38, 3.4.24.39, 3.4.24.40, 3.4.24.41, 3.4.24.42, 3.4.24.43, 3.4.24.44, 3.4.24.45, 3.4.24.46, 3.4.24.47, 3.4.24.48, 3.4.24.49, 3.4.24.50, 3.4.24.51, 3.4.24.52, 3.4.24.53, 3.4.24.54, 3.4.24.6, 3.4.24.60, 3.4.24.61, 3.4.24.62, 3.4.24.63, 3.4.24.65, 3.4.24.66, 3.4.24.67, 3.4.24.69, 3.4.24.72, 3.4.24.73, 3.4.24.74, 3.4.24.78, 3.4.24.81, 3.4.24.83, 3.4.24.85, 3.4.25.1, 5.3.4.1
   protein polypeptide chain <-> a peptide  (intracellular)
   Genes: MetaCyc_GI1I_10_MONOMER or MetaCyc_GI1I_127_MONOMER or MetaCyc_GI1I_1825_MONOMER or MetaCyc_GI1I_2308_MONOMER or MetaCyc_GI1I_2240_MONOMER or MetaCyc_GI1I_2242_MONOMER or MetaCyc_GI1I_125_MONOMER or MetaCyc_GI1I_126_MONOMER or MetaCyc_GI1I_1063_MONOMER or MetaCyc_GI1I_1346_MONOMER or MetaCyc_GI1I_391_MONOMER or MetaCyc_GI1I_234_MONOMER or MetaCyc_GI1I_760_MONOMER or MetaCyc_GI1I_1014_MONOMER or MetaCyc_GI1I_1052_MONOMER or MetaCyc_GI1I_1277_MONOMER or MetaCyc_GI1I_1871_MONOMER or MetaCyc_GI1I_294_MONOMER or MetaCyc_GI1I_1810_MONOMER or MetaCyc_GI1I_352_MONOMER or MetaCyc_GI1I_797_MONOMER or MetaCyc_GI1I_1478_MONOMER or MetaCyc_GI1I_1784_MONOMER

559. MNXR61753_i, EC 3.4.14.10, 3.4.14.9
   H2O + polypeptide <-> a peptide + tripeptide  (intracellular)
   Genes: MetaCyc_GI1I_2292_MONOMER

560. MNXR61744_i, EC 3.4.11.18
   H2O + a protein with N-terminal methionine <-> L-methionine zwitterion + a peptide  (intracellular)
   Genes: MetaCyc_GI1I_19_MONOMER or MetaCyc_GI1I_431_MONOMER or MetaCyc_GI1I_679_MONOMER

561. MNXR63596_i, EC 1.8.4.11
   thioredoxin + a protein-L-methionine-(S)-S-oxide <-> thioredoxin disulfide + H2O + L-methionine zwitterion  (intracellular)
   Genes: MetaCyc_GI1I_97_MONOMER or MetaCyc_GI1I_742_MONOMER

562. O-acetyl-L-homoserine:methanethiol 3-amino-3-carboxypropyltransferase, EC 2.5.1.49, 4.2.99.10
   H(+) + acetate + L-methionine zwitterion <-> methanethiol + O-acetyl-L-homoserine zwitterion  (intracellular)
   Genes: MetaCyc_GI1I_306_MONOMER or MetaCyc_GI1I_507_MONOMER or MetaCyc_GI1I_562_MONOMER or MetaCyc_GI1I_1193_MONOMER

563. RXN-14007
   1-methylthio-xylulose 5-phosphate: C6H11O7PS + 2 H(+) <-> 1-deoxy-D-xylulose 5-phosphate(2-) + methanethiol  (intracellular)

564. R07464
   4-methyl-5-(2-phosphonatooxyethyl)thiazole(2-) <-> C15815 + 1-deoxy-D-xylulose 5-phosphate(2-) + L-tyrosine zwitterion  (intracellular)
   Genes: SAR116_1974

565. R07465
   2-iminoacetate + C15815 + L-tyrosine zwitterion <-> 4-methyl-5-(2-phosphonatooxyethyl)thiazole(2-)  (intracellular)
   Genes: SAR116_1974

566. L-phenylalanine,tetrahydrobiopterin:oxygen oxidoreductase(4-hydroxylating), EC 1.14.16.1
   5,6,7,8-tetrahydrobiopterin + dioxygen + L-phenylalanine <-> 4a-hydroxytetrahydrobiopterin + L-tyrosine zwitterion  (intracellular)

567. MNXR64198_i
   thioredoxin <-> thioredoxin disulfide + 2 e(-)  (intracellular)

568. 2'-Deoxyribonucleoside diphosphate:oxidized-thioredoxin 2'-oxidoreductase, EC 1.17.4.1
   thioredoxin + ribonucleoside diphosphate <-> thioredoxin disulfide + H2O + 2'-deoxyribonucleoside diphosphate  (intracellular)
   Genes: MetaCyc_GI1I_30_MONOMER or MetaCyc_GI1I_395_MONOMER or MetaCyc_GI1I_847_MONOMER or MetaCyc_GI1I_1032_MONOMER or MetaCyc_GI1I_1060_MONOMER

569. MNXR61786_i, EC 3.4.21.89
   H2O + a peptide with a leader sequence <-> a leader sequence + a peptide  (intracellular)
   Genes: MetaCyc_GI1I_544_MONOMER

570. MNXR61809_i, EC 3.4.24.57
   H2O + a O-sialoglycoprotein <-> a peptide  (intracellular)
   Genes: MetaCyc_GI1I_1497_MONOMER or MetaCyc_GI1I_1614_MONOMER or MetaCyc_GI1I_2004_MONOMER

571. MNXR61811_i, EC 3.4.24.64
   a mitochondrial preprotein including a mitochondrial targeting sequence <-> a processed mitochondrial protein + a peptide  (intracellular)
   Genes: MetaCyc_GI1I_1127_MONOMER

572. MNXR61747_i, EC 3.4.11.5
   L-proline + a peptide <-> a L-prolyl peptide + H2O  (intracellular)
   Genes: MetaCyc_GI1I_1084_MONOMER

573. MNXR61801_i, EC 3.4.23.43
   a cleaved type IV prepillin + a peptide <-> a type IV prepillin  (intracellular)
   Genes: MetaCyc_GI1I_22_MONOMER or MetaCyc_GI1I_2559_MONOMER

574. MNXR62355_i, EC 2.4.1.129
   H(+) + a peptidoglycan dimer (tetrapeptide) + Undecaprenyl diphosphate <-> 2 N-acetylmuramoyl-L-alanyl-D-isoglutaminyl-N-(β-D-asparaginyl)-L-lysyl-D-alanine-diphosphoundecaprenyl-N-acetylglucosamine  (intracellular)
   Genes: MetaCyc_GI1I_721_MONOMER or MetaCyc_GI1I_2370_MONOMER

575. MNXR63920_i, EC 2.4.1.129
   H(+) + a peptidoglycan dimer (meso-diaminopimelate containing) + Undecaprenyl diphosphate <-> 2 N-acetylmuramoyl-L-alanyl-D-glutamyl-meso-2,6-diaminopimelyl-D-alanyl-D-alanine-diphosphoundecaprenyl-N-acetylglucosamine  (intracellular)
   Genes: MetaCyc_GI1I_721_MONOMER or MetaCyc_GI1I_2370_MONOMER

576. MNXR22261_i, EC 1.4.3.19
   H(+) + 2-iminoacetate + hydrogen peroxide <-> glycine + dioxygen  (intracellular)
   Genes: MetaCyc_GI1I_137_MONOMER or MetaCyc_GI1I_2005_MONOMER

577. MNXR36124_i, EC 3.4.11.2
   S-alkyl-L-cysteine + glycine <-> a [Cys-Gly]-S-conjugate + H2O  (intracellular)
   Genes: MetaCyc_GI1I_101_MONOMER or MetaCyc_GI1I_1922_MONOMER

578. MNXR63160_i, EC 3.4.11.2
   H2O + 4-hydroxy-2-nonenal-[Cys-Gly] conjugate <-> glycine + 4-hydroxy-2-nonenal-[L-Cys] conjugate  (intracellular)

579. MNXR24757_i, EC 1.5.8.3
   H2O + an oxidized electron-transfer flavoprotein + sarcosine <-> a reduced electron-transfer flavoprotein + glycine + formaldehyde  (intracellular)

580. methanol:hydrogen-peroxide oxidoreductase, EC 1.11.1.21, 1.11.1.6, 1.11.1.7
   2 H2O + formaldehyde <-> methanol + hydrogen peroxide  (intracellular)
   Genes: SAR116_1570

581. MNXR63976_i, EC 3.2.1.86
   H2O + methyl β-D-glucoside 6-phosphate <-> methanol + beta-D-glucose 6-phosphate(2-)  (intracellular)
   Genes: MetaCyc_GI1I_1212_MONOMER

582. MNXR19759_i, EC 3.2.1.26
   beta-D-fructofuranose + beta-D-glucose 6-phosphate(2-) <-> sucrose 6(F)-phosphate(2-) + H2O  (intracellular)
   Genes: MetaCyc_GI1I_1530_MONOMER

583. R09093
   (6R)-5,10-methylenetetrahydrofolate + H2O <-> formaldehyde + (6S)-5,6,7,8-tetrahydrofolate  (intracellular)

584. MNXR62026_i, EC 2.1.2.9
   (6S)-5,6,7,8-tetrahydrofolate + N-formylmethionyl-tRNA(fMet) <-> 10-formyltetrahydrofolate(2-) + L-methionyl-tRNA(fMet)  (intracellular)
   Genes: MetaCyc_GI1I_1515_MONOMER

585. MNXR62280_i, EC 1.4.3.4
   H2O + dioxygen + 5-MeOT <-> NH4(+) + hydrogen peroxide + 5-methoxyindoleacetaldehyde  (intracellular)
   Genes: MetaCyc_GI1I_261_MONOMER

586. MNXR37222_i, EC 2.5.1.61
   4 H(+) + H2O + 4 porphobilinogen(1-) <-> 4 H(+) + 4 NH4(+) + hydroxymethylbilane  (intracellular)
   Genes: MetaCyc_GI1I_1496_MONOMER

587. MNXR32575_i, EC 4.2.1.75
   H2O + uroporphyrinogen III(8-) <-> hydroxymethylbilane  (intracellular)
   Genes: MetaCyc_GI1I_393_MONOMER or MetaCyc_GI1I_1495_MONOMER

588. 4-amino-5-aminomethyl-2-methylpyrimidine aminohydrolase, EC 3.5.99.2
   H2O + 4-amino-5-aminomethyl-2-methylpyrimidine <-> NH4(+) + 4-amino-5-hydroxymethyl-2-methylpyrimidine  (intracellular)
   Genes: MetaCyc_GI1I_1999_MONOMER

589. MNXR5106_i, EC 3.5.99.2
   H2O + thiamine(1+) <-> H(+) + 4-amino-5-hydroxymethyl-2-methylpyrimidine + 5-(2-hydroxyethyl)-4-methylthiazole  (intracellular)
   Genes: MetaCyc_GI1I_1999_MONOMER

590. MNXR24226_i
   H(+) + NH4(+) <-> NH4(+)  (intracellular)

591. MNXR63351_i
   2 H(+) + H2O + dioxygen + 4-Imidazolone-5-propanoate <-> NH4(+) + formate + 4-oxoglutaramate  (intracellular)

592. MNXR22864_i
   H2O + formyl-isoglutamine <-> formate + L-isoglutamine  (intracellular)

593. glycinamide ribonucleotide transformylase, EC 2.1.2.-
   H(+) + N(2)-formyl-N(1)-(5-phospho-D-ribosyl)glycinamide(2-) + ADP + phosphate <-> ATP + formate + N(1)-(5-phospho-D-ribosyl)glycinamide(1-)  (intracellular)
   Genes: MetaCyc_GI1I_1355_MONOMER

594. MNXR22260_i, EC 3.5.1.-
   formate + 4-amino-5-aminomethyl-2-methylpyrimidine <-> formylaminopyrimidine + H2O  (intracellular)
   Genes: MetaCyc_GI1I_2045_MONOMER

595. GTP 7,8-8,9-dihydrolase, EC 3.5.4.16
   H2O + GTP <-> H(+) + formate + 7,8-dihydroneopterin 3'-triphosphate(4-)  (intracellular)
   Genes: MetaCyc_GI1I_512_MONOMER or MetaCyc_GI1I_2477_MONOMER or MetaCyc_GI1I_2545_MONOMER

596. MNXR63782_i, EC 1.4.3.4
   H2O + dioxygen + monoamine <-> hydrogen peroxide + aldehyde + an alkylamine  (intracellular)
   Genes: MetaCyc_GI1I_261_MONOMER

597. MNXR55404_i, EC 1.14.14.5
   H(+) + H2O + glycolaldehyde + flavin mononucleotide + HSO(3)(-) <-> 2-hydroxyethane-1-sulfonate + FMNH2 + dioxygen  (intracellular)
   Genes: MetaCyc_GI1I_252_MONOMER

598. MNXR55407_i, EC 1.14.14.5
   H(+) + butanal + H2O + flavin mononucleotide + HSO(3)(-) <-> FMNH2 + dioxygen + butane-1-sulfonate  (intracellular)

599. MNXR22215_i
   2 Fe(2+) + 2 dioxygen <-> 2 Fe(3+) + 2 superoxide  (intracellular)

600. MNXR62621_i
   H(+) + Fe(2+) + hydrogen peroxide <-> Fe(3+) + H2O + hydroxyl  (intracellular)

601. MNXR62372_i
   H(+) + 8-oxo-dGTP <-> dGTP(3-) + hydroxyl  (intracellular)

602. MNXR62371_i
   H(+) + 8-oxo-GTP <-> GTP + hydroxyl  (intracellular)

603. MNXR20883_i, EC 1.13.11.8
   H(+) + 6-chloro-2-hydroxy-4-carboxymuconate-6-semialdehyde <-> dioxygen + 5-chloroprotocatechuate  (intracellular)
   Genes: MetaCyc_GI1I_949_MONOMER or MetaCyc_GI1I_950_MONOMER

604. MNXR61480_i, EC 1.2.7.3
   CO(2) + 2 reduced ferredoxin + succinyl-CoA <-> CoA + 2 oxidized ferredoxin + 2-oxoglutarate  (intracellular)

605. MNXR62712_i, EC 2.6.1.-
   H(+) + 2-oxoglutarate + an aminated amine donor <-> L-glutamate + a deaminated amine donor  (intracellular)

606. MNXR37108_i, EC 6.3.2.17
   a tetrahydrofolate-glutamate + ATP + L-glutamate <-> a tetrahydrofolate-glutamate + ADP + phosphate  (intracellular)
   Genes: MetaCyc_GI1I_1276_MONOMER

607. MNXR5632_i, EC 1.1.1.-, 1.1.1.42
   H(+) + oxalatosuccinate(3-) + NADPH <-> D-threo-isocitrate(3-) + NADP(+)  (intracellular)
   Genes: MetaCyc_GI1I_91_MONOMER or MetaCyc_GI1I_111_MONOMER

608. MNXR444_i, EC 4.2.1.3
   H2O + cis-aconitate(3-) <-> D-threo-isocitrate(3-)  (intracellular)
   Genes: MetaCyc_GI1I_1090_MONOMER

609. RXN-14047
   citrate <-> D-threo-isocitrate(3-)  (intracellular)
   Genes: MetaCyc_GI1I_1090_MONOMER

610. protein-dithiol:NADP+ oxidoreductase, EC 1.8.1.8
   H(+) + [protein]-disulfide + NADPH <-> [protein]-dithiol + NADP(+)  (intracellular)
   Genes: MetaCyc_GI1I_514_MONOMER or MetaCyc_GI1I_1125_MONOMER

611. RXN-14050
   1-pyrroline-3-hydroxy-5-carboxylate + NADP(+) + 2 H2O <-> NADPH + H(+) + 4-hydroxy-L-glutamate: C5H8NO5  (intracellular)
   Genes: MetaCyc_GI1I_977_MONOMER

612. RXN0-7021
   2-dehydro-L-idonate + NADPH + H(+) <-> L-idonate + NADP(+)  (intracellular)
   Genes: MetaCyc_GI1I_921_MONOMER

613. MNXR6719_i, EC 1.1.1.128, 1.1.1.264
   H(+) + NADPH + 5-dehydro-D-gluconate <-> L-idonate + NADP(+)  (intracellular)
   Genes: MetaCyc_GI1I_2169_MONOMER

614. RXN0-7020
   2,5-didehydro-D-gluconate + NADPH + H(+) <-> 2-dehydro-L-idonate + NADP(+)  (intracellular)
   Genes: MetaCyc_GI1I_253_MONOMER

615. 2-dehydro-D-gluconate:NADP+ 2-oxidoreductase, EC 1.1.1.274
   H(+) + NADPH + 2,5-didehydro-D-gluconate <-> NADP(+) + 2-dehydro-D-gluconate  (intracellular)
   Genes: MetaCyc_GI1I_253_MONOMER

616. 5-dehydro-D-gluconate:NADP+ 2-oxidoreductase, EC 1.1.1.-, 1.1.1.215
   H(+) + NADPH + 2,5-didehydro-D-gluconate <-> NADP(+) + 5-dehydro-D-gluconate  (intracellular)
   Genes: MetaCyc_GI1I_921_MONOMER

617. MNXR20535_i, EC 1.1.1.67
   H(+) + NADH(2-) + keto-D-fructose <-> D-mannitol + NAD(+)  (intracellular)
   Genes: MetaCyc_GI1I_979_MONOMER

618. MNXR4977_i, EC 1.1.1.58
   H(+) + NADH(2-) + D-tagaturonate <-> D-altronate + NAD(+)  (intracellular)
   Genes: MetaCyc_GI1I_917_MONOMER

619. MNXR37199_i, EC 1.1.1.18
   H(+) + NADH(2-) + 2D-2,3,5/4,6-pentahydroxycyclohexanone <-> myo-inositol + NAD(+)  (intracellular)
   Genes: MetaCyc_GI1I_250_MONOMER or MetaCyc_GI1I_272_MONOMER or MetaCyc_GI1I_938_MONOMER

620. MNXR37344_i, EC 3.1.3.25
   H2O + myo-inositol monophosphate <-> myo-inositol + phosphate  (intracellular)
   Genes: MetaCyc_GI1I_1506_MONOMER or MetaCyc_GI1I_2313_MONOMER

621. MNXR58022_i, EC 3.1.3.25
   H2O + 1D-myo-inositol 6-phosphate(2-) <-> myo-inositol + phosphate  (intracellular)

622. MNXR62244_i, EC 3.1.3.25
   myo-inositol + phosphate <-> 1D-myo-inositol (5)-monophosphate + H2O  (intracellular)

623. MNXR63326_i
   H2O + 1D-myo-inositol (2) monophosphate <-> myo-inositol + phosphate  (intracellular)

624. MNXR9218_i, EC 2.1.1.195
   2 H(+) + S-adenosyl-L-homocysteine + cobalt-precorrin-6A <-> S-adenosyl-L-methionine + cobalt-precorrin-5B  (intracellular)
   Genes: MetaCyc_GI1I_570_MONOMER

625. MNXR9226_i, EC 3.7.1.12
   H2O + cobalt-precorrin-5A <-> H(+) + cobalt-precorrin-5B + acetaldehyde  (intracellular)
   Genes: MetaCyc_GI1I_574_MONOMER

626. MNXR1047_i, EC 1.11.1.6
   2 H2O + acetaldehyde <-> hydrogen peroxide + ethanol  (intracellular)
   Genes: MetaCyc_GI1I_1592_MONOMER

627. MNXR23435_i, EC 3.1.3.1
   ethanol + phosphate <-> ethyl phosphate(2-) + H2O  (intracellular)
   Genes: MetaCyc_GI1I_965_MONOMER

628. MNXR37815_i, EC 2.1.1.151
   H(+) + S-adenosyl-L-homocysteine + cobalt-precorrin-3 <-> S-adenosyl-L-methionine + cobalt-precorrin-2  (intracellular)
   Genes: MetaCyc_GI1I_575_MONOMER

629. MNXR63613_i, EC 4.99.1.3
   4 H(+) + cobalt-precorrin-2 <-> precorrin-2(7-) + Co(2+)  (intracellular)

630. MNXR49698_i, EC 2.1.1.-
   S-adenosyl-L-homocysteine + a methylated methyl acceptor <-> S-adenosyl-L-methionine + a demethylated methyl acceptor  (intracellular)

631. S-adenosyl-L-methionine:tRNA 5-methylaminomethyl-2-thiouridine methyltransferase, EC 2.1.1.61
   H(+) + S-adenosyl-L-homocysteine + tRNA containing 5-methylaminomethyl-2-thiouridylate <-> S-adenosyl-L-methionine + a tRNA containing 5-aminomethyl-2-thiouridine  (intracellular)
   Genes: MetaCyc_GI1I_1036_MONOMER

632. MNXR57101_i, EC 2.7.6.2
   H(+) + AMP + Thiamine diphosphate <-> ATP + thiamine(1+)  (intracellular)
   Genes: MetaCyc_GI1I_1181_MONOMER

633. MNXR5047_i, EC 3.1.3.2
   H2O + thiamine(1+) monophosphate(2-) <-> thiamine(1+) + phosphate  (intracellular)
   Genes: MetaCyc_GI1I_1648_MONOMER

634. O3-Acetyl-L-serine acetate-lyase (adding hydrogen sulfide), EC 2.5.1.47
   2 H(+) + acetate + L-selenocysteine zwitterion <-> H(+) + O-acetyl-L-serine zwitterion + hydrogen selenide  (intracellular)
   Genes: MetaCyc_GI1I_456_MONOMER

635. MNXR18699_i, EC 4.5.1.-
   H(+) + 3,5-dichloro-2-methyl-muconolactone <-> Cl(-) + 3-chloro-2-methyl-dienelactone  (intracellular)

636. MNXR10796_i
   H2O + 3-chloro-2-methyl-dienelactone <-> 3 H(+) + 3-chloro-2-methyl-maleylacetate  (intracellular)

637. R05391, EC 5.5.1.7
   3-chloro-cis,cis-muconate(2-) <-> 4-carboxylatomethylenebut-2-en-4-olide + Cl(-)  (intracellular)
   Genes: MetaCyc_GI1I_311_MONOMER

638. MNXR20884_i
   H(+) + 2-oxo-2H-pyran-4,6-dicarboxylate + Cl(-) <-> 6-chloro-2-hydroxy-4-carboxymuconate-6-semialdehyde  (intracellular)

639. MNXR61995_i, EC 2.3.1.16
   CoA + 3-oxo-fatty acyl-CoA(4-) <-> acetyl-CoA(4-) + a 2,3,4-saturated fatty acyl CoA  (intracellular)
   Genes: MetaCyc_GI1I_63_MONOMER

640. MNXR19372_i, EC 2.3.1.128
   CoA + a ribosomal protein-N-acetyl-L-alanine <-> acetyl-CoA(4-) + a ribosomal protein-L-alanine  (intracellular)
   Genes: MetaCyc_GI1I_501_MONOMER or MetaCyc_GI1I_1613_MONOMER

641. MNXR61851_i, EC 2.3.1.9
   CoA + acetoacetyl-CoA <-> 2 acetyl-CoA(4-)  (intracellular)
   Genes: MetaCyc_GI1I_63_MONOMER or MetaCyc_GI1I_822_MONOMER or MetaCyc_GI1I_1609_MONOMER

642. MNXR61984_i, EC 2.3.3.10
   H2O + acetyl-CoA(4-) + acetoacetyl-CoA <-> H(+) + CoA + (3S)-3-hydroxy-3-methylglutaryl-CoA(5-)  (intracellular)

643. N8-acetylspermidine amidohydrolase, EC 3.5.1.48
   spermidine(3+) + acetate <-> N(8)-acetylspermidinium(2+) + H2O  (intracellular)
   Genes: MetaCyc_GI1I_1785_MONOMER

644. MNXR22800_i
   2 a biotinylated [BCCP monomer] <-> a biotinylated [BCCP dimer]  (intracellular)

645. MNXR61848_i, EC 6.2.1.16
   diphosphate(3-) + AMP + acetoacetyl-CoA <-> CoA + acetoacetate + ATP  (intracellular)
   Genes: MetaCyc_GI1I_699_MONOMER

646. MNXR61623_i, EC 2.8.3.9
   acetoacetate + butanoyl-CoA <-> butyrate + acetoacetyl-CoA  (intracellular)

647. MNXR10776_i, EC 3.1.1.13, 3.1.1.2, 3.1.1.3
   H(+) + butyrate + 1,2-dibutyrin <-> tributyrin + H2O  (intracellular)
   Genes: MetaCyc_GI1I_836_MONOMER

648. MNXR62071_i, EC 2.7.7.19
   ATP + messenger RNA <-> diphosphate(3-) + messenger RNA  (intracellular)
   Genes: MetaCyc_GI1I_1171_MONOMER or MetaCyc_GI1I_2214_MONOMER

649. GTP:GTP guanylyltransferase, EC 2.7.7.65
   2 diphosphate(3-) + c-di-GMP(2-) <-> 2 GTP  (intracellular)
   Genes: MetaCyc_GI1I_2007_MONOMER or MetaCyc_GI1I_2493_MONOMER

650. diphosphate phosphohydrolase, EC 3.6.1.1
   H(+) + 2 phosphate <-> diphosphate(3-) + H2O  (intracellular)
   Genes: MetaCyc_GI1I_864_MONOMER or MetaCyc_GI1I_2055_MONOMER

651. MNXR24304_i, EC 2.1.3.-
   diphosphate(3-) + AMP + MONOMER0-4166 + phosphate <-> carbamoyl phosphate(2-) + EG10487-MONOMER + ATP  (intracellular)
   Genes: MetaCyc_GI1I_1441_MONOMER

652. MNXR63935_i, EC 2.5.1.75
   Dimethylallyl diphosphate + polynucleotide <-> diphosphate(3-) + a tRNA containing N6-dimethylallyladenosine  (intracellular)
   Genes: MetaCyc_GI1I_728_MONOMER

653. geranylgeranyl-diphosphate:geranylgeranyl-diphosphate geranylgeranyltransferase, EC 2.5.1.-, 2.5.1.99
   2 Geranylgeranyl diphosphate <-> 2 diphosphate(3-) + all-trans-phytoene  (intracellular)
   Genes: MetaCyc_GI1I_411_MONOMER

654. MNXR63945_i, EC 3.1.7.2
   H(+) + diphosphate(3-) + GTP <-> H(+) + guanosine 3'-diphosphate 5'-triphosphate + H2O  (intracellular)
   Genes: MetaCyc_GI1I_548_MONOMER

655. MNXR20224_i, EC 6.2.1.22
   acetate + ATP + a [citrate-lyase] (thiol form) <-> diphosphate(3-) + AMP + a [citrate-lyase] (acetyl form)  (intracellular)

656. MNXR19391_i, EC 2.3.1.49
   S-acetylphosphopantotheine(2-) + a [citrate-lyase] (thiol form) <-> D-pantetheine 4'-phosphate + a [citrate-lyase] (acetyl form)  (intracellular)

657. MNXR20227_i, EC 3.1.2.16
   6 H2O + a [citrate-lyase] (acetyl form) <-> 6 acetate + a [citrate-lyase] (thiol form)  (intracellular)

658. MNXR20176_i, EC 6.3.4.15
   a biotinylated [BCCP monomer] + diphosphate(3-) + AMP <-> a [biotin-carboxyl-carrier protein monomer] + ATP + biotin  (intracellular)
   Genes: MetaCyc_GI1I_160_MONOMER

659. MNXR24870_i, EC 2.7.7.59
   diphosphate(3-) + a uridylylated PII protein <-> a PII protein + UTP (3-)  (intracellular)
   Genes: MetaCyc_GI1I_1620_MONOMER

660. MNXR21418_i, EC 2.7.7.80
   a carboxy-adenylated small subunit of molybdopterin synthase + diphosphate(3-) <-> a small subunit of molybdopterin synthase + ATP  (intracellular)

661. MNXR63502_i, EC 2.7.7.75
   H(+) + ATP + molybdopterin(3-) <-> diphosphate(3-) + adenylyl-molybdopterin  (intracellular)
   Genes: MetaCyc_GI1I_2545_MONOMER

662. adenylyl-molybdopterin:molybdate molybdate transferase (AMP-forming), EC 2.10.1.1
   H(+) + molybdic acid + adenylyl-molybdopterin <-> 3 H(+) + AMP + H2O + MoO2-molybdopterin cofactor  (intracellular)
   Genes: MetaCyc_GI1I_2545_MONOMER

663. MNXR64146_i, EC 6.2.1.-
   diphosphate(3-) + AMP + a (R)-2-hydroxy straight chain 2,3,4-saturated fatty acyl CoA <-> CoA + ATP + a (R)-2-hydroxy straight chain 2,3,4-saturated fatty acid  (intracellular)

664. RXN66-483
   a 2-methyl branched 2,3,4-saturated fatty acid: + CoA + ATP <-> a 2-methyl branched 2,3,4-saturated fatty acyl-CoA: + diphosphate(3-) + AMP  (intracellular)
   Genes: MetaCyc_GI1I_1385_MONOMER or MetaCyc_GI1I_199_MONOMER or MetaCyc_GI1I_632_MONOMER or MetaCyc_GI1I_2326_MONOMER or MetaCyc_GI1I_2520_MONOMER

665. MNXR2015_i, EC 6.2.1.3
   diphosphate(3-) + AMP + linoleoyl-CoA(4-) <-> CoA + linoleate + ATP  (intracellular)
   Genes: MetaCyc_GI1I_1385_MONOMER or MetaCyc_GI1I_199_MONOMER or MetaCyc_GI1I_632_MONOMER or MetaCyc_GI1I_2326_MONOMER or MetaCyc_GI1I_2520_MONOMER

666. MNXR64141_i, EC 6.2.1.-
   diphosphate(3-) + AMP + a 3-methyl-branched 2,3,4-saturated fatty acyl-CoA <-> CoA + ATP + a 3-methyl-branched 2,3,4-saturated fatty acid  (intracellular)
   Genes: MetaCyc_GI1I_1385_MONOMER or MetaCyc_GI1I_199_MONOMER or MetaCyc_GI1I_632_MONOMER or MetaCyc_GI1I_2326_MONOMER or MetaCyc_GI1I_2520_MONOMER

667. MNXR22341_i, EC 6.2.1.3
   diphosphate(3-) + AMP + 3-[(3aS,4S,7aS)-7a-methyl-1,5-dioxo-octahydro-1H-inden-4-yl]propanoyl-CoA <-> CoA + ATP + 9,17-dioxo-1,2,3,4,10,19-hexanorandrostan-5-oate  (intracellular)
   Genes: MetaCyc_GI1I_1385_MONOMER or MetaCyc_GI1I_199_MONOMER or MetaCyc_GI1I_632_MONOMER or MetaCyc_GI1I_2326_MONOMER or MetaCyc_GI1I_2520_MONOMER

668. MNXR55347_i, EC 6.2.1.3
   diphosphate(3-) + AMP + α-linolenoyl-CoA <-> CoA + ATP + alpha-linolenate  (intracellular)
   Genes: MetaCyc_GI1I_1385_MONOMER or MetaCyc_GI1I_199_MONOMER or MetaCyc_GI1I_632_MONOMER or MetaCyc_GI1I_2326_MONOMER or MetaCyc_GI1I_2520_MONOMER

669. MNXR62670_i, EC 6.2.1.3
   2 H(+) + 3-oxocholest-4-en-26-oate + CoA + ATP <-> diphosphate(3-) + AMP + 3-oxocholest-4-en-26-oyl-CoA  (intracellular)
   Genes: MetaCyc_GI1I_1385_MONOMER or MetaCyc_GI1I_199_MONOMER or MetaCyc_GI1I_632_MONOMER or MetaCyc_GI1I_2326_MONOMER or MetaCyc_GI1I_2520_MONOMER

670. MNXR62726_i, EC 6.2.1.3
   diphosphate(3-) + AMP + eicosapentaenoyl-CoA <-> CoA + all-cis-5,8,11,14,17-icosapentaenoate + ATP  (intracellular)
   Genes: MetaCyc_GI1I_1385_MONOMER or MetaCyc_GI1I_199_MONOMER or MetaCyc_GI1I_632_MONOMER or MetaCyc_GI1I_2326_MONOMER or MetaCyc_GI1I_2520_MONOMER

671. MNXR1994_i, EC 6.2.1.3
   caprate + CoA + ATP <-> diphosphate(3-) + AMP + decanoyl-CoA  (intracellular)
   Genes: MetaCyc_GI1I_1385_MONOMER

672. MNXR2041_i, EC 6.2.1.2, 6.2.1.3
   diphosphate(3-) + AMP + octanoyl-CoA(4-) <-> CoA + ATP + octanoate  (intracellular)
   Genes: MetaCyc_GI1I_1385_MONOMER

673. RXN66-480
   phytenate: C20H37O2 + ATP + CoA <-> phytenoyl-CoA: C41H68N7O17P3S + AMP + diphosphate(3-)  (intracellular)
   Genes: MetaCyc_GI1I_1385_MONOMER or MetaCyc_GI1I_199_MONOMER or MetaCyc_GI1I_632_MONOMER or MetaCyc_GI1I_2326_MONOMER or MetaCyc_GI1I_2520_MONOMER

674. RXN66-484
   pristanate + CoA + ATP <-> pristanoyl-CoA + diphosphate(3-) + AMP  (intracellular)
   Genes: MetaCyc_GI1I_1385_MONOMER

675. MNXR55353_i, EC 6.2.1.3
   diphosphate(3-) + (Z)-15-tetracosenoyl-CoA + AMP <-> CoA + ATP + nervonate  (intracellular)
   Genes: MetaCyc_GI1I_1385_MONOMER or MetaCyc_GI1I_199_MONOMER or MetaCyc_GI1I_632_MONOMER or MetaCyc_GI1I_2326_MONOMER or MetaCyc_GI1I_2520_MONOMER

676. MNXR63932_i, EC 2.7.7.41
   H(+) + a 1,2-diacylglycerol-3-phosphate + CTP(3-) <-> diphosphate(3-) + a CDP-2,3,4-saturated-diacylglycerol  (intracellular)
   Genes: MetaCyc_GI1I_526_MONOMER or MetaCyc_GI1I_2515_MONOMER

677. MNXR20434_i, EC 2.7.7.42
   ATP + a glutamine synthase <-> diphosphate(3-) + adenylyl-glutamine synthase  (intracellular)
   Genes: MetaCyc_GI1I_1043_MONOMER or MetaCyc_GI1I_2514_MONOMER

678. MNXR64196_i, EC 2.3.1.117
   H2O + (S)-2,3,4,5-tetrahydrodipicolinate(2-) + succinyl-CoA <-> CoA + L-2-succinylamino-6-oxoheptanedioate(3-)  (intracellular)
   Genes: MetaCyc_GI1I_1519_MONOMER

679. MNXR61980_i, EC 2.3.1.46
   CoA + O-succinyl-L-homoserinate(1-) <-> L-homoserine zwitterion + succinyl-CoA  (intracellular)
   Genes: MetaCyc_GI1I_1356_MONOMER

680. MNXR61879_i, EC 2.3.1.109
   H(+) + CoA + N(2)-(3-carboxylatopropionyl)-L-arginine(1-) <-> L-argininium(1+) + succinyl-CoA  (intracellular)

681. MNXR24137_i, EC 3.2.2.27
   uracil + an AP(apurinic or apyrimidinic) site created by glycosylic bond cleavage <-> a DNA with uracil  (intracellular)
   Genes: MetaCyc_GI1I_2080_MONOMER

682. MNXR61950_i, EC 2.7.1.69
   H2O + a [protein]-L-histidine + D-fructofuranose 1-phosphate(2-) <-> keto-D-fructose + 3'-phospho-L-histidine  (intracellular)
   Genes: MetaCyc_GI1I_490_MONOMER or MetaCyc_GI1I_702_MONOMER or MetaCyc_GI1I_1264_MONOMER or MetaCyc_GI1I_1503_MONOMER